AGORA2 Clostridium sp HGF2: Ubiquinone and other terpenoid-quinone biosynthesis
Organism: Clostridium sp HGF2
14 reactions and 1 gene.

1. Chorismate pyruvate lyase, EC 4.1.3.40
   chorismate -> 4-hydroxybenzoate + Pyruvate  (cytosol)

2. Hydroxybenzoate octaprenyltransferase, EC 2.5.1.39
   4-hydroxybenzoate + all-trans-Octaprenyl diphosphate -> 3-Octaprenyl-4-hydroxybenzoate + Diphosphate  (cytosol)

3. Octaprenyl-hydroxybenzoate decarboxylase, EC 4.1.1.-
   3-Octaprenyl-4-hydroxybenzoate + H+ -> 2-Octaprenylphenol + CO2  (cytosol)

4. 2-Octaprenylphenol hydroxylase (anaerobic)
   2-Octaprenylphenol + 2 ATP + 3 H2O + NAD+ -> 2-Octaprenyl-6-hydroxyphenol + 2 ADP + 3 H+ + NADH + 2 phosphate  (cytosol)

5. 2-octaprenyl-6-hydroxyphenol methylase, EC 2.1.1.222, 2.1.1.64
   2-Octaprenyl-6-hydroxyphenol + S-Adenosyl-L-methionine -> 2-Octaprenyl-6-methoxyphenol + S-Adenosyl-L-homocysteine + H+  (cytosol)

6. 2-octaprenyl-6-methoxyphenol hydroxylase (anaerobic), EC 1.14.13.-
   2-Octaprenyl-6-methoxyphenol + 2 ATP + 3 H2O + NAD+ -> 2-Octaprenyl-6-methoxy-1,4-benzoquinol + 2 ADP + 3 H+ + NADH + 2 phosphate  (cytosol)

7. 2-Octaprenyl-6-methoxy-benzoquinol methylase, EC 2.1.1.201
   2-Octaprenyl-6-methoxy-1,4-benzoquinol + S-Adenosyl-L-methionine -> 2-Octaprenyl-3-methyl-6-methoxy- 1,4-benzoquinol + S-Adenosyl-L-homocysteine + H+  (cytosol)

8. 2-Octaprenyl-3-methyl-6-methoxy-1,4-benzoquinol hydroxylase (anaerobic), EC 1.14.13.-
   2-Octaprenyl-3-methyl-6-methoxy- 1,4-benzoquinol + 2 ATP + 3 H2O + NAD+ -> 2-Octaprenyl-3-methyl-5-hydroxy-6-methoxy-1,4-benzoquinol + 2 ADP + 3 H+ + NADH + 2 phosphate  (cytosol)

9. 3-Dimethylubiquinonol 3-methyltransferase, EC 2.1.1.64
   2-Octaprenyl-3-methyl-5-hydroxy-6-methoxy-1,4-benzoquinol + S-Adenosyl-L-methionine -> S-Adenosyl-L-homocysteine + H+ + Ubiquinol-8  (cytosol)

10. S-adenosylmethione:2-demthylmenaquinone methyltransferase (menaquinone 7), reversed, EC 2.1.1.163
   S-Adenosyl-L-homocysteine + H+ + Menaquinone 7 -> 2-Demethylmenaquinone 7 + S-Adenosyl-L-methionine  (cytosol)

11. 1,4-dihydroxy-2-naphthoate polyprenyltransferase, EC 2.5.1.74
   2-Demethylmenaquinone 7 + CO2 + NADH + Diphosphate -> 1,4-Dihydroxy-2-naphthoate + all-trans-Heptaprenyl diphosphate + NAD+  (cytosol)

12. 1,4-dihydroxy-2-naphthoate octaprenyltransferase, EC 2.5.1.74
   1,4-Dihydroxy-2-naphthoate + H+ + all-trans-Octaprenyl diphosphate -> 2-Demethylmenaquinol 8 + CO2 + Diphosphate  (cytosol)

13. S-adenosylmethione:2-demthylmenaquinone methyltransferase (menaquinone 8)
   2-Demethylmenaquinone 8 + S-Adenosyl-L-methionine -> S-Adenosyl-L-homocysteine + H+ + Menaquinone 8  (cytosol)
   Genes: HMPREF9406_RS16655

14. 2-heptaprenyl-1,4-naphthoquinone methyltransferase (EC 2.1.1.163), EC 2.1.1.-
   S-Adenosyl-L-methionine + Demethylphylloquinone <-> S-Adenosyl-L-homocysteine + H+ + phylloquinone  (cytosol)
   Genes: HMPREF9406_RS16655